One subsystem of The Consensus Genome-Scale Metabolic Model of Yeast (hongzhonglu/digital_cell_course), a genome-scale metabolic model of Saccharomyces cerevisiae S288C: 3 reactions and 2 genes.

1. itaconate-CoA ligase (ADP-forming), EC 6.2.1.5
   ATP + CoA + itaconate <=> ADP + itaconyl-CoA + phosphate  (mitochondrion)
   Genes: LSC2 and LSC1
   Evidence: PMID 9874242

2. spontaneous cis-aconitate(3-) to trans-aconitate
   cis-aconitate <=> trans-aconitate  (mitochondrion)
   Evidence: PMID 11329290

3. spontaneous cis-aconitate(3-) to trans-aconitate
   cis-aconitate <=> trans-aconitate  (cytoplasm)
   Evidence: PMID 11329290

Subsystem: C5-branched dibasic acid metabolism